One subsystem of R_hominis (behzadk/ParaGEM), a genome-scale metabolic model of an organism or community that the file does not name: 87 reactions and 44 genes.
The model file names no subsystems; reactions are grouped by the subsystem or pathway that their identifiers have in BiGG, VMH, KEGG or MetaCyc, so a group may be only a fragment of its pathway.

1. 2',3'-cyclic-nucleotide phosphodiesterase (UMP) (periplasm), EC 3.1.4.16
   2',3'-Cyclic UMP + H2O -> 3'-UMP + H+  (periplasm)
   Genes: AEN98296_1

2. 3'-nucleotidase (UMP) (periplasm), EC 3.1.3.6
   3'-UMP + H2O -> Phosphate + Uridine  (periplasm)
   Genes: AEN98296_1

3. 2',3'-cyclic-nucleotide phosphodiesterase (CMP) (periplasm), EC 3.1.4.16
   2',3'-Cyclic CMP + H2O -> 3'-cmp + H+  (periplasm)
   Genes: AEN98296_1

4. 3'-nucleotidase (CMP) (periplasm), EC 3.1.3.6
   3'-cmp + H2O -> Cytidine + Phosphate  (periplasm)
   Genes: AEN98296_1

5. 2',3'-cyclic-nucleotide phosphodiesterase (AMP) (periplasm), EC 3.1.4.16
   2',3'-Cyclic AMP + H2O -> 3'-AMP + H+  (periplasm)
   Genes: AEN98296_1

6. 3'-nucleotidase (AMP) (periplasm), EC 3.1.3.6
   3'-AMP + H2O -> Adenosine + Phosphate  (periplasm)
   Genes: AEN98296_1

7. 2',3'-cyclic-nucleotide phosphodiesterase (GMP) (periplasm), EC 3.1.4.16
   2',3'-Cyclic GMP + H2O -> 3'-GMP + H+  (periplasm)
   Genes: AEN98296_1

8. 3'-nucleotidase (GMP) (periplasm), EC 3.1.3.6
   3'-GMP + H2O -> Guanosine + Phosphate  (periplasm)
   Genes: AEN98296_1

9. Adenylate kinase, EC 2.7.4.3
   AMP + ATP <-> 2 ADP  (cytosol)
   Genes: AEN98007_1

10. Adentylate kinase (GTP), EC 2.7.4.4
   AMP + GTP <-> ADP + GDP  (cytosol)
   Genes: AEN98007_1

11. Adenylate cyclase, EC 4.6.1.1
   ATP -> CAMP + Diphosphate  (cytosol)

12. 3',5'-cyclic-nucleotide phosphodiesterase, EC 3.1.4.53
   CAMP + H2O -> AMP + H+  (cytosol)
   Genes: AEN97310_1 or AEN98437_1

13. Ap4A synthetase, EC 2.7.7
   2 ATP + H+ -> P1,P4-Bis(5'-adenosyl) tetraphosphate + Diphosphate  (cytosol)
   Genes: AEN98239_1

14. Ap4A hydrolase, EC 3.6.1.41
   P1,P4-Bis(5'-adenosyl) tetraphosphate + H2O -> 2 ADP + 2 H+  (cytosol)

15. ATP amine hydrolysis (spontaneous), EC 3.5.4.18
   ATP + H+ + H2O -> ITP + Ammonium  (cytosol)
   Genes: none (spontaneous)

16. Adentylate kinase (ITP)
   AMP + ITP <-> ADP + IDP  (cytosol)
   Genes: AEN98007_1

17. Nucleoside-triphosphatase (ITP), EC 3.6.1.5
   H2O + ITP -> H+ + IDP + Phosphate  (cytosol)
   Genes: AEN97108_1

18. Nucleoside triphosphate pyrophosphorylase (itp), EC 3.6.1.8
   H2O + ITP -> H+ + IMP + Diphosphate  (cytosol)
   Genes: AEN95712_1

19. Cytidylate kinase (CMP), EC 2.7.4.25
   ATP + CMP <-> ADP + CDP  (cytosol)
   Genes: AEN96790_1

20. Pyruvate kinase(4), EC 2.7.1.40
   CDP + H+ + Phosphoenolpyruvate -> CTP + Pyruvate  (cytosol)

21. Nucleoside-triphosphatase (CTP), EC 3.6.1.5
   CTP + H2O -> CDP + H+ + Phosphate  (cytosol)
   Genes: AEN97108_1

22. Ribonucleoside-diphosphate reductase (CDP), EC 1.17.4.1
   CDP + Reduced thioredoxin -> DCDP + H2O + Oxidized thioredoxin  (cytosol)
   Genes: AEN96902_1

23. Cytidylate kinase (dCMP), EC 2.7.4.25
   ATP + DCMP <-> ADP + DCDP  (cytosol)
   Genes: AEN96790_1

24. Nucleoside triphosphate pyrophosphorylase (ctp), EC 3.6.1.8
   CTP + H2O -> CMP + H+ + Diphosphate  (cytosol)
   Genes: AEN96765_1 or AEN96976_1

25. Ribonucleoside triphosphate reductase  CTP, EC 1.17.4.2
   CTP + Reduced thioredoxin -> DCTP + H2O + Oxidized thioredoxin  (cytosol)
   Genes: AEN96093_1

26. Nucleoside triphosphate pyrophosphorylase (dctp), EC 3.6.1.65
   DCTP + H2O -> DCMP + H+ + Diphosphate  (cytosol)
   Genes: AEN96765_1 or AEN96976_1

27. 5'-nucleotidase (dCMP), EC 3.1.3.89
   DCMP + H2O -> Deoxycytidine + Phosphate  (cytosol)
   Genes: AEN98294_1

28. Deoxycytidine deaminase, EC 3.5.4.5
   Deoxycytidine + H+ + H2O -> Deoxyuridine + Ammonium  (cytosol)
   Genes: AEN96708_1

29. Deoxyuridine kinase (ATP:Deoxyuridine), EC 2.7.1.21
   ATP + Deoxyuridine -> ADP + DUMP + H+  (cytosol)
   Genes: AEN95991_1

30. 5'-nucleotidase (dUMP), EC 3.1.3.89
   DUMP + H2O -> Deoxyuridine + Phosphate  (cytosol)
   Genes: AEN98294_1

31. Deoxyuridine phosphorylase, EC 2.4.2.4
   Deoxyuridine + Phosphate <-> 2-Deoxy-D-ribose 1-phosphate + Uracil  (cytosol)
   Genes: AEN96451_1 or AEN96668_1

32. Purine-nucleoside phosphorylase (Deoxyadenosine), EC 2.4.2.1
   Deoxyadenosine + Phosphate <-> 2-Deoxy-D-ribose 1-phosphate + Adenine  (cytosol)
   Genes: AEN96451_1

33. Purine-nucleoside phosphorylase (Deoxyguanosine), EC 2.4.2.4
   Deoxyguanosine + Phosphate <-> 2-Deoxy-D-ribose 1-phosphate + Guanine  (cytosol)
   Genes: AEN96451_1

34. Purine-nucleoside phosphorylase (Deoxyinosine), EC 2.4.2.4
   Deoxyinosine + Phosphate <-> 2-Deoxy-D-ribose 1-phosphate + Hypoxanthine  (cytosol)
   Genes: AEN96451_1

35. Thymidine phosphorylase, EC 2.4.2.4
   Phosphate + Thymidine <-> 2-Deoxy-D-ribose 1-phosphate + Thymine  (cytosol)
   Genes: AEN96668_1

36. Hypoxanthine phosphoribosyltransferase (Hypoxanthine), EC 2.4.2.8
   Hypoxanthine + 5-Phospho-alpha-D-ribose 1-diphosphate -> IMP + Diphosphate  (cytosol)
   Genes: AEN95598_1

37. Purine-nucleoside phosphorylase (Inosine), EC 2.4.2.15
   Inosine + Phosphate <-> Hypoxanthine + Alpha-D-Ribose 1-phosphate  (cytosol)
   Genes: AEN96451_1

38. Purine-nucleoside phosphorylase (Adenosine), EC 2.4.2.1
   Adenosine + Phosphate <-> Adenine + Alpha-D-Ribose 1-phosphate  (cytosol)
   Genes: AEN96451_1

39. Adenine deaminase, EC 3.5.4.2
   Adenine + H+ + H2O -> Hypoxanthine + Ammonium  (cytosol)
   Genes: AEN95915_1

40. Purine-nucleoside phosphorylase (Guanosine), EC 2.4.2.15
   Guanosine + Phosphate <-> Guanine + Alpha-D-Ribose 1-phosphate  (cytosol)
   Genes: AEN96451_1

41. Guanine phosphoribosyltransferase, EC 2.4.2.8
   Guanine + 5-Phospho-alpha-D-ribose 1-diphosphate -> GMP + Diphosphate  (cytosol)
   Genes: AEN95598_1

42. Guanylate kinase (GMP:ATP), EC 2.7.4.8
   ATP + GMP <-> ADP + GDP  (cytosol)
   Genes: AEN96582_1

43. 5'-nucleotidase (GMP), EC 3.1.3.5
   GMP + H2O -> Guanosine + Phosphate  (cytosol)
   Genes: AEN98294_1

44. Purine-nucleoside phosphorylase (Xanthosine), EC 2.4.2.1
   Phosphate + Xanthosine <-> Alpha-D-Ribose 1-phosphate + Xanthine  (cytosol)
   Genes: AEN96451_1

45. Pyrimidine-nucleoside phosphorylase (uracil), EC 2.4.2.3
   Phosphate + Uridine <-> Alpha-D-Ribose 1-phosphate + Uracil  (cytosol)
   Genes: AEN96668_1

46. Uracil phosphoribosyltransferase, EC 2.4.2.9
   5-Phospho-alpha-D-ribose 1-diphosphate + Uracil -> Diphosphate + UMP  (cytosol)
   Genes: AEN98322_1

47. 5'-nucleotidase (UMP), EC 3.1.3.5
   H2O + UMP -> Phosphate + Uridine  (cytosol)
   Genes: AEN95771_1 or AEN98294_1

48. Uridine kinase  ATPUridine, EC 2.7.1.48
   ATP + Uridine -> ADP + H+ + UMP  (cytosol)
   Genes: AEN96109_1 or AEN96838_1

49. UMP kinase, EC 2.7.4.4
   ATP + UMP <-> ADP + UDP  (cytosol)
   Genes: AEN96548_1 or AEN96790_1

50. Uridine kinase (GTP:Uridine), EC 2.7.1.48
   GTP + Uridine -> GDP + H+ + UMP  (cytosol)
   Genes: AEN96109_1 or AEN96838_1

51. Xanthine phosphoribosyltransferase, EC 2.4.2.8
   5-Phospho-alpha-D-ribose 1-diphosphate + Xanthine -> Diphosphate + Xanthosine 5'-phosphate  (cytosol)
   Genes: AEN96672_1

52. 5'-nucleotidase (XMP), EC 3.1.3.5
   H2O + Xanthosine 5'-phosphate -> Phosphate + Xanthosine  (cytosol)
   Genes: AEN98294_1

53. Thymidylate synthase, EC 2.1.1.45
   DUMP + 5,10-Methylenetetrahydrofolate -> 7,8-Dihydrofolate + DTMP  (cytosol)
   Genes: AEN96011_1

54. DTMP kinase, EC 2.7.4.9
   ATP + DTMP <-> ADP + DTDP  (cytosol)

55. Nucleoside-diphosphate kinase (ATP:dTDP), EC 2.7.4.6
   ATP + DTDP <-> ADP + DTTP  (cytosol)

56. 5'-nucleotidase (dTMP), EC 3.1.3.89
   DTMP + H2O -> Phosphate + Thymidine  (cytosol)
   Genes: AEN98294_1

57. Thymidine kinase (ATP:thymidine), EC 2.7.1.21
   ATP + Thymidine -> ADP + DTMP + H+  (cytosol)
   Genes: AEN95991_1

58. Uridylate kinase (dUMP), EC 2.7.4.9
   ATP + DUMP <-> ADP + DUDP  (cytosol)
   Genes: AEN96548_1 or AEN96790_1

59. Deoxyadenylate kinase, EC 2.7.4.3
   ATP + DAMP <-> ADP + DADP  (cytosol)
   Genes: AEN95584_1 or AEN98007_1

60. Deoxyguanylate kinase (dGMP:ATP), EC 2.7.4.8
   ATP + DGMP <-> ADP + DGDP  (cytosol)
   Genes: AEN96582_1

61. Diguanylate cyclase
   2 GTP -> 2 Diphosphate + Cyclic diguanosine monophosphate  (cytosol)
   Genes: AEN95157_1 or AEN95218_1 or AEN95374_1 or AEN95792_1 or AEN96102_1 or AEN96129_1 or AEN96391_1 or AEN96422_1 or AEN96871_1 or AEN97432_1 or AEN97595_1 or AEN97885_1 or AEN97886_1

62. GTP amine hydrolysis (spontaneous)
   GTP + H+ + H2O -> Ammonium + XTP  (cytosol)
   Genes: none (spontaneous)

63. Nucleoside triphosphate pyrophosphorylase (xtp), EC 3.6.1.66
   H2O + XTP -> H+ + Diphosphate + Xanthosine 5'-phosphate  (cytosol)
   Genes: AEN95712_1

64. Insosine kinase, EC 2.7.1.73
   ATP + Inosine -> ADP + H+ + IMP  (cytosol)

65. Linear diguanylate phosphodiesterase
   H2O + 5-Phosphoguanylyl(3->5)guanosine -> 2 GMP + H+  (cytosol)

66. Nucleoside-diphosphate kinase (ATP:UDP), EC 2.7.4.6
   ATP + UDP <-> ADP + UTP  (cytosol)

67. Ribonucleoside triphosphate reductase  UTP, EC 1.17.4.2
   Reduced thioredoxin + UTP -> DUTP + H2O + Oxidized thioredoxin  (cytosol)
   Genes: AEN96093_1

68. DUTP diphosphatase, EC 3.6.1.23
   DUTP + H2O -> DUMP + H+ + Diphosphate  (cytosol)
   Genes: AEN97050_1

69. Nicotinate-nucleotide adenylyltransferase, EC 2.7.7.18
   ATP + H+ + Nicotinate D-ribonucleotide <-> Deamino-NAD+ + Diphosphate  (cytosol)
   Genes: AEN96625_1

70. 5'-nucleotidase (CMP), EC 3.1.3.91
   CMP + H2O -> Cytidine + Phosphate  (cytosol)
   Genes: AEN95771_1 or AEN98294_1

71. Cytidine deaminase, EC 3.5.4.5
   Cytidine + H+ + H2O -> Ammonium + Uridine  (cytosol)
   Genes: AEN96708_1

72. ATP:cytidine 5'-phosphotransferase, EC 2.7.1.48
   ATP + Cytidine -> ADP + CMP + H+  (cytosol)
   Genes: AEN96838_1

73. Cytidine kinase (GTP), EC 2.7.1.48
   Cytidine + GTP -> CMP + GDP + H+  (cytosol)
   Genes: AEN96109_1 or AEN96838_1

74. 5'-nucleotidase (dAMP), EC 3.1.3.89
   DAMP + H2O -> Deoxyadenosine + Phosphate  (cytosol)
   Genes: AEN98294_1

75. 5'-nucleotidase (AMP), EC 3.1.3.5
   AMP + H2O -> Adenosine + Phosphate  (cytosol)
   Genes: AEN98294_1

76. Adenosine kinase, EC 2.7.1.74
   Adenosine + ATP -> ADP + AMP + H+  (cytosol)
   Genes: AEN98007_1

77. 5'-nucleotidase (dGMP), EC 3.1.3.89
   DGMP + H2O -> Deoxyguanosine + Phosphate  (cytosol)
   Genes: AEN98294_1

78. Nucleoside-triphosphatase (GTP), EC 3.6.5.6
   GTP + H2O -> GDP + H+ + Phosphate  (cytosol)
   Genes: AEN97108_1

79. Ribonucleoside-diphosphate reductase (ADP), EC 1.17.4.1
   ADP + Reduced thioredoxin -> DADP + H2O + Oxidized thioredoxin  (cytosol)
   Genes: AEN96902_1

80. Ribonucleoside-diphosphate reductase (GDP), EC 1.17.4.1
   GDP + Reduced thioredoxin -> DGDP + H2O + Oxidized thioredoxin  (cytosol)
   Genes: AEN96902_1

81. Ribonucleoside-diphosphate reductase (UDP), EC 1.17.4.1
   Reduced thioredoxin + UDP -> DUDP + H2O + Oxidized thioredoxin  (cytosol)
   Genes: AEN96902_1

82. Ribonucleoside triphosphate reductase  ATP, EC 1.17.4.2
   ATP + Reduced thioredoxin -> DATP + H2O + Oxidized thioredoxin  (cytosol)
   Genes: AEN96093_1

83. DATP amine hydrolysis (spontaneous)
   DATP + H+ + H2O -> DITP + Ammonium  (cytosol)
   Genes: none (spontaneous)

84. Nucleoside triphosphate pyrophosphorylase (ditp), EC 3.6.1.66
   DITP + H2O -> DIMP + H+ + Diphosphate  (cytosol)
   Genes: AEN95712_1

85. 5'-nucleotidase (dIMP)
   DIMP + H2O -> Deoxyinosine + Phosphate  (cytosol)

86. Ribonucleoside triphosphate reductase  GTP, EC 1.17.4.2
   GTP + Reduced thioredoxin -> DGTP + H2O + Oxidized thioredoxin  (cytosol)
   Genes: AEN96093_1

87. Nucleoside triphosphate tripolyhydrolase, EC 3.1.5.1
   DGTP + H2O -> Deoxyguanosine + Inorganic triphosphate  (cytosol)
   Genes: AEN96105_1

Genes: AEN98296_1, AEN95915_1, AEN98007_1, AEN98239_1, AEN96708_1, AEN96838_1, AEN96109_1, AEN96790_1, AEN95584_1, AEN96582_1, AEN95157_1, AEN95218_1, AEN95374_1, AEN95792_1, AEN96102_1, AEN96129_1, AEN96391_1, AEN96422_1, AEN96871_1, AEN97432_1, AEN97595_1, AEN97885_1, AEN97886_1, AEN95991_1, AEN96451_1, AEN96668_1, AEN97050_1, AEN95598_1, AEN96625_1, AEN98294_1, AEN95771_1, AEN97108_1, AEN95712_1, AEN96765_1, AEN96976_1, AEN96105_1, AEN97310_1, AEN98437_1, AEN96902_1, AEN96093_1, AEN96011_1, AEN96548_1, AEN98322_1, AEN96672_1

Subsystem: Nucleotide Salvage Pathway